Lactobacillus reuteri strain 114q (Tjmoutinho/Lactobacillus): Fructose and mannose metabolism
Organism: Limosilactobacillus reuteri
7 reactions and 7 genes.
The model file names no subsystems; reactions are grouped by the subsystem or pathway that their identifiers have in BiGG, VMH, KEGG or MetaCyc, so a group may be only a fragment of its pathway.

1. D-Glucitol:NAD+ 2-oxidoreductase, EC 1.1.1.124, 1.1.1.138, 1.1.1.14
   NAD + Sorbitol <-> NADH + H+ + D-Fructose  (cytosol)
   Genes: 1598_._327_._peg_._274

2. ATP:D-fructose 1-phosphotransferase, EC 2.7.1.3
   ATP + D-Fructose <-> ADP + H+ + D-fructose-1-phosphate  (cytosol)
   Genes: 1598_._327_._peg_._454

3. ATP:D-fructose-1-phosphate 6-phosphotransferase, EC 2.7.1.56
   ATP + D-fructose-1-phosphate <-> ADP + H+ + D-fructose-1,6-bisphosphate  (cytosol)
   Genes: 1598_._327_._peg_._362

4. D-Fructose 1-phosphate D-glyceraldehyde-3-phosphate-lyase, EC 4.1.2.13
   D-fructose-1-phosphate <-> Glycerone-phosphate + D-Glyceraldehyde  (cytosol)
   Genes: 1598_._327_._peg_._1252

5. L-Rhamnulose-1-phosphate lactaldehyde-lyase, EC 4.1.2.19
   L-Rhamnulose 1-phosphate <-> Glycerone-phosphate + L-Lactaldehyde  (cytosol)
   Genes: 1598_._327_._peg_._392

6. ATP:D-glyceraldehyde 3-phosphotransferase, EC 2.7.1.28
   ATP + D-Glyceraldehyde <-> ADP + H+ + Glyceraldehyde3-phosphate  (cytosol)
   Genes: 1598_._327_._peg_._980

7. D-Mannose 6-phosphate 1,6-phosphomutase, EC 5.4.2.8
   D-mannose-6-phosphate <-> D-Mannose1-phosphate  (cytosol)
   Genes: 1598_._327_._peg_._721

Genes: 1598_._327_._peg_._980, 1598_._327_._peg_._362, 1598_._327_._peg_._454, 1598_._327_._peg_._1252, 1598_._327_._peg_._274, 1598_._327_._peg_._392, 1598_._327_._peg_._721